Tryptophan metabolism in Clostridium sp D5
Subsystem of AGORA2 Clostridium sp D5, a genome-scale metabolic model of Clostridium sp D5, version 2.01. It holds 9 reactions and 11 genes.

1. Acetyl Coenzyme A C-Acetyltransferase, EC 2.3.1.9
   2 Acetyl-CoA <=> Acetoacetyl-CoA + CoA  (cytosol)
   Genes: (HMPREF0240_RS11095 or HMPREF0240_RS10710 or HMPREF0240_RS07220) or (HMPREF0240_RS07220 or HMPREF0240_RS11095 or HMPREF0240_RS10710)
   Rhea 21039; KEGG R00238; MetaNetX MNXR95194

2. anthranilate synthase, EC 4.1.3.27
   chorismate + L-glutamine => anthranilate + L-glutamate + H+ + Pyruvate  (cytosol)
   Genes: HMPREF0240_RS20675 and HMPREF0240_RS20680
   MetaNetX MNXR32743

3. anthranilate phosphoribosyltransferase, EC 2.4.2.18
   anthranilate + 5-Phospho-alpha-D-ribose 1-diphosphate => Diphosphate + N-(5-Phospho-D-ribosyl)anthranilate  (cytosol)
   Genes: HMPREF0240_RS20685
   MetaNetX MNXR68365

4. phosphoribosylanthranilate isomerase, EC 5.3.1.24
   N-(5-Phospho-D-ribosyl)anthranilate <=> 1-(2-Carboxyphenylamino)-1-deoxy-D-ribulose 5-phosphate  (cytosol)
   Genes: HMPREF0240_RS20695
   MetaNetX MNXR4422

5. indole-3-glycerol-phosphate synthase, EC 4.1.1.48
   1-(2-Carboxyphenylamino)-1-deoxy-D-ribulose 5-phosphate + H+ => C-(3-Indolyl)-glycerol 3-phosphate + CO2 + H2O  (cytosol)
   Genes: HMPREF0240_RS20690
   MetaNetX MNXR3091

6. tryptophan synthase (indoleglycerol phosphate), EC 4.2.1.20
   C-(3-Indolyl)-glycerol 3-phosphate + L-serine => Glyceraldehyde 3-phosphate + H2O + L-tryptophan  (cytosol)
   Genes: HMPREF0240_RS20705 and (HMPREF0240_RS05920 or HMPREF0240_RS20700)
   MetaNetX MNXR7565

7. (1S,2R)-1-C-(indol-3-yl)glycerol 3-phosphate, EC 4.2.1.20
   C-(3-Indolyl)-glycerol 3-phosphate <=> Glyceraldehyde 3-phosphate + Indole  (cytosol)
   Genes: (HMPREF0240_RS20700 or HMPREF0240_RS05920) and HMPREF0240_RS20705
   MetaNetX MNXR9546

8. tryptophan synthase (indole), EC 4.2.1.122, 4.2.1.20
   Indole + L-serine => H2O + L-tryptophan  (cytosol)
   Genes: HMPREF0240_RS20705 and (HMPREF0240_RS05920 or HMPREF0240_RS20700)

9. anthranilate synthase 2, EC 4.1.3.27
   chorismate + Ammonium => anthranilate + H2O + H+ + Pyruvate  (cytosol)
   Genes: HMPREF0240_RS20680 and HMPREF0240_RS20675
   MetaNetX MNXR81688

Genes: HMPREF0240_RS11095, HMPREF0240_RS10710, HMPREF0240_RS07220, HMPREF0240_RS20685, HMPREF0240_RS20675, HMPREF0240_RS20680, HMPREF0240_RS20690, HMPREF0240_RS20695, HMPREF0240_RS20705, HMPREF0240_RS05920, HMPREF0240_RS20700